dimethylsulfoniopropanoate biosynthesis II (Spartina) in an organism or community that the file does not name
Subsystem of agita_genomic (mishakula-group/Dechloromonas_agitata_GSM), a genome-scale metabolic model of an organism or community that the file does not name. It holds 4 reactions and 3 genes.

1. S-Adenosyl-L-methionine:L-methionine S-methyltransferase (rxn00451_c0), EC 2.1.1.12
   L-Methionine-c0 + S-Adenosyl-L-methionine-c0 <=> S-Adenosyl-homocysteine-c0 + S-Methyl-L-methionine-c0  (cytosol)
   Genes: NZ_KI912532_1_654248_653067

2. p-cumic alcohol:NAD+ oxidoreductase (BETALDHx), EC 1.2.1.8
   H2O-c0 + NAD-c0 + Betaine aldehyde-c0 => 2 H+-c0 + NADH-c0 + BET-c0  (cytosol)
   Genes: NZ_KI912532_1_1338042_1336603 or NZ_KI912532_1_1972421_1970919 Closed in the default model.

3. p-Cumic alcohol:NADP+ oxidoreductase (BETALDHy), EC 1.2.1.8
   H2O-c0 + NADP-c0 + Betaine aldehyde-c0 <=> 2 H+-c0 + NADPH-c0 + BET-c0  (cytosol)
   Genes: NZ_KI912532_1_1338042_1336603 or NZ_KI912532_1_1972421_1970919

4. S-Adenosyl-L-methionine:L-methionine S-methyltransferase (rxn03265_c0), EC 2.1.1.12
   S-Adenosyl-L-methionine-c0 + Selenomethionine-c0 => S-Adenosyl-homocysteine-c0 + Se-Methylselenomethionine  (cytosol)
   Genes: NZ_KI912532_1_654248_653067

Genes: NZ_KI912532_1_654248_653067, NZ_KI912532_1_1338042_1336603, NZ_KI912532_1_1972421_1970919